dTDP-sibirosamine biosynthesis in an organism or community that the file does not name
Subsystem of BO (cumbof/muODE), a genome-scale metabolic model of an organism or community that the file does not name. It holds 3 reactions and 5 genes.

1. dTTP:alpha-D-glucose-1-phosphate thymidylyltransferase, EC 2.7.7.24
   Glucose-1-phosphate + TTP <=> PPi + dTDPglucose  (cytosol)
   Genes: CP012938_1_1163 or CP012938_1_1918

2. dTDPglucose 4,6-hydro-lyase, EC 4.2.1.46
   dTDPglucose => H2O + dTDP-4-oxo-6-deoxy-D-glucose  (cytosol)
   Genes: CP012938_1_1162 or CP012938_1_1919

3. dTDP-4-dehydro-6-deoxy-D-glucose 3,5-epimerase, EC 5.1.3.13
   dTDP-4-oxo-6-deoxy-D-glucose <=> dTDP-4-oxo-L-rhamnose  (cytosol)
   Genes: CP012938_1_788